Metabolic pathways - Klebsiella pneumoniae subsp. pneumoniae KPNIH24 (part 3 of 11)
KEGG pathway kph01100
Organism: Klebsiella pneumoniae subsp. pneumoniae KPNIH24 (Prokaryotes > Bacteria > Enterobacteria > Klebsiella)
Derived from the reference map by orthology, which does not show that the pathway is active here.

Cobalamin biosynthesis, cobyrinate a,c-diamide => cobalamin (module M00122, complete in this genome)
Step 6: New starting compound: Dimethylbenzimidazole <=> N1-(5-Phospho-alpha-D-ribosyl)-5,6-dimethylbenzimidazole. Nicotinate D-ribonucleotide + Dimethylbenzimidazole <=> Nicotinate + N1-(5-Phospho-alpha-D-ribosyl)-5,6-dimethylbenzimidazole + H+ (R04148, EC 2.4.2.21). Catalysed by nicotinate-nucleotide--dimethylbenzimidazole phosphoribosyltransferase: cobT (KPNIH24_07565), cobT (KPNIH24_11010).
Step 7: N1-(5-Phospho-alpha-D-ribosyl)-5,6-dimethylbenzimidazole <=> alpha-Ribazole. N1-(5-Phospho-alpha-D-ribosyl)-5,6-dimethylbenzimidazole + H2O <=> alpha-Ribazole + Orthophosphate (R04594, EC 3.1.3.73). Catalysed by alpha-ribazole phosphatase: KPNIH24_21265.
Step 8: Adenosine-GDP-cobinamide + alpha-Ribazole <=> Cobamide coenzyme. Cobamide coenzyme + GMP <=> Adenosine-GDP-cobinamide + alpha-Ribazole (R05223, EC 2.7.8.26). Catalysed by adenosylcobinamide-GDP ribazoletransferase: cobS (KPNIH24_11005).

Pimeloyl-ACP biosynthesis, BioC-BioH pathway, malonyl-ACP => pimeloyl-ACP (module M00572, complete in this genome)
Step 1: Malonyl-[acyl-carrier protein] <=> Malonyl-[acp] methyl ester. S-Adenosyl-L-methionine + Malonyl-[acyl-carrier protein] <=> S-Adenosyl-L-homocysteine + Malonyl-[acp] methyl ester (R09543, EC 2.1.1.197). Catalysed by malonyl-CoA O-methyltransferase: KPNIH24_20630.
Step 2: Malonyl-[acp] methyl ester <=> 3-Ketoglutaryl-[acp] methyl ester. Malonyl-[acp] methyl ester + Malonyl-[acyl-carrier protein] <=> 3-Ketoglutaryl-[acp] methyl ester + CO2 + Acyl-carrier protein (R10115, EC 2.3.1.179, 2.3.1.41). Catalysed by 3-oxoacyl-[acyl-carrier-protein] synthase I: KPNIH24_09760; 3-oxoacyl-[acyl-carrier-protein] synthase II: KPNIH24_14690, KPNIH24_18675.
Step 3: 3-Ketoglutaryl-[acp] methyl ester <=> 3-Hydroxyglutaryl-[acp] methyl ester. 3-Ketoglutaryl-[acp] methyl ester + NADPH + H+ <=> 3-Hydroxyglutaryl-[acp] methyl ester + NADP+ (R10116, EC 1.1.1.100). Catalysed by 3-oxoacyl-[acyl-carrier protein] reductase: KPNIH24_15130, fabG, KPNIH24_21530, KPNIH24_23835.
Step 4: 3-Hydroxyglutaryl-[acp] methyl ester <=> Enoylglutaryl-[acp] methyl ester. 3-Hydroxyglutaryl-[acp] methyl ester <=> Enoylglutaryl-[acp] methyl ester + H2O (R10117, EC 4.2.1.59). Catalysed by 3-hydroxyacyl-[acyl-carrier-protein] dehydratase: KPNIH24_04640.
Step 5: Enoylglutaryl-[acp] methyl ester <=> Glutaryl-[acp] methyl ester. Enoylglutaryl-[acp] methyl ester + NADPH + H+ <=> Glutaryl-[acp] methyl ester + NADP+ (R10118, EC 1.3.1.10). Catalysed by enoyl-[acyl-carrier protein] reductase I: KPNIH24_17680.
Step 6: Glutaryl-[acp] methyl ester <=> 3-Ketopimeloyl-[acp] methyl ester. Glutaryl-[acp] methyl ester + Malonyl-[acyl-carrier protein] <=> 3-Ketopimeloyl-[acp] methyl ester + CO2 + Acyl-carrier protein (R10119, EC 2.3.1.179, 2.3.1.41). Catalysed by 3-oxoacyl-[acyl-carrier-protein] synthase I: KPNIH24_09760; 3-oxoacyl-[acyl-carrier-protein] synthase II: KPNIH24_14690, KPNIH24_18675.
Step 7: 3-Ketopimeloyl-[acp] methyl ester <=> 3-Hydroxypimeloyl-[acp] methyl ester. 3-Ketopimeloyl-[acp] methyl ester + NADPH + H+ <=> 3-Hydroxypimeloyl-[acp] methyl ester + NADP+ (R10120, EC 1.1.1.100). Catalysed by 3-oxoacyl-[acyl-carrier protein] reductase: KPNIH24_15130, fabG, KPNIH24_21530, KPNIH24_23835.
Step 8: 3-Hydroxypimeloyl-[acp] methyl ester <=> Enoylpimeloyl-[acp] methyl ester. 3-Hydroxypimeloyl-[acp] methyl ester <=> Enoylpimeloyl-[acp] methyl ester + H2O (R10121, EC 4.2.1.59). Catalysed by 3-hydroxyacyl-[acyl-carrier-protein] dehydratase: KPNIH24_04640.
Step 9: Enoylpimeloyl-[acp] methyl ester <=> Pimeloyl-[acyl-carrier protein] methyl ester. Enoylpimeloyl-[acp] methyl ester + NADPH + H+ <=> Pimeloyl-[acyl-carrier protein] methyl ester + NADP+ (R10122, EC 1.3.1.10). Catalysed by enoyl-[acyl-carrier protein] reductase I: KPNIH24_17680.
Step 10: Pimeloyl-[acyl-carrier protein] methyl ester <=> Pimeloyl-[acyl-carrier protein]. Pimeloyl-[acyl-carrier protein] methyl ester + H2O <=> Pimeloyl-[acyl-carrier protein] + Methanol (R09725, EC 3.1.1.85). Catalysed by pimeloyl-[acyl-carrier protein] methyl ester esterase: KPNIH24_24600.

Riboflavin biosynthesis, plants and bacteria, GTP => riboflavin/FMN/FAD (module M00125, complete in this genome)
Step 1: GTP <=> 2,5-Diamino-6-(5-phospho-D-ribosylamino)pyrimidin-4(3H)-one. GTP + 4 H2O <=> Formate + 2,5-Diamino-6-(5-phospho-D-ribosylamino)pyrimidin-4(3H)-one + 2 Orthophosphate (R00425, EC 3.5.4.25). Catalysed by GTP cyclohydrolase II: ribA (KPNIH24_17735).
Step 2: 2,5-Diamino-6-(5-phospho-D-ribosylamino)pyrimidin-4(3H)-one <=> 5-Amino-6-(5'-phosphoribosylamino)uracil. 2,5-Diamino-6-(5-phospho-D-ribosylamino)pyrimidin-4(3H)-one + H2O <=> 5-Amino-6-(5'-phosphoribosylamino)uracil + Ammonia (R03459, EC 3.5.4.26). Catalysed by diaminohydroxyphosphoribosylaminopyrimidine deaminase / 5-amino-6-(5-phosphoribosylamino)uracil reductase: ribD (KPNIH24_23265).
Step 3: 5-Amino-6-(5'-phosphoribosylamino)uracil <=> 5-Amino-6-(5'-phospho-D-ribitylamino)uracil. 5-Amino-6-(5'-phospho-D-ribitylamino)uracil + NADP+ <=> 5-Amino-6-(5'-phosphoribosylamino)uracil + NADPH + H+ (R03458, EC 1.1.1.193). Catalysed by diaminohydroxyphosphoribosylaminopyrimidine deaminase / 5-amino-6-(5-phosphoribosylamino)uracil reductase: ribD.
Step 4: 5-Amino-6-(5'-phospho-D-ribitylamino)uracil <=> 5-Amino-6-(1-D-ribitylamino)uracil. 5-Amino-6-(5'-phospho-D-ribitylamino)uracil + H2O <=> 5-Amino-6-(1-D-ribitylamino)uracil + Orthophosphate (R07280, EC 3.1.3.104). Catalysed by FMN hydrolase / 5-amino-6-(5-phospho-D-ribitylamino)uracil phosphatase: KPNIH24_20220; FMN hydrolase / 5-amino-6-(5-phospho-D-ribitylamino)uracil phosphatase: KPNIH24_00845.
Step 5: New starting compound: D-Ribulose 5-phosphate <=> L-3,4-Dihydroxybutan-2-one 4-phosphate. D-Ribulose 5-phosphate <=> L-3,4-Dihydroxybutan-2-one 4-phosphate + Formate (R07281, EC 4.1.99.12). Catalysed by 3,4-dihydroxy 2-butanone 4-phosphate synthase: ribB (KPNIH24_05980).
Step 6: 5-Amino-6-(1-D-ribitylamino)uracil + L-3,4-Dihydroxybutan-2-one 4-phosphate <=> 6,7-Dimethyl-8-(D-ribityl)lumazine. 5-Amino-6-(1-D-ribitylamino)uracil + L-3,4-Dihydroxybutan-2-one 4-phosphate <=> 6,7-Dimethyl-8-(D-ribityl)lumazine + 2 H2O + Orthophosphate (R04457, EC 2.5.1.78). Catalysed by 6,7-dimethyl-8-ribityllumazine synthase: ribH (KPNIH24_23260).
Step 7: 6,7-Dimethyl-8-(D-ribityl)lumazine <=> Riboflavin. 2 6,7-Dimethyl-8-(D-ribityl)lumazine <=> Riboflavin + 5-Amino-6-(1-D-ribitylamino)uracil (R00066, EC 2.5.1.9). Catalysed by riboflavin synthase: KPNIH24_13530.
Step 8: Riboflavin <=> FMN. ATP + Riboflavin <=> ADP + FMN (R00549, EC 2.7.1.26). Catalysed by riboflavin kinase / FMN adenylyltransferase: KPNIH24_03725.
Step 9: FMN <=> FAD. ATP + FMN <=> Diphosphate + FAD (R00161, EC 2.7.7.2). Catalysed by riboflavin kinase / FMN adenylyltransferase: KPNIH24_03725.

Menaquinone biosynthesis, chorismate (+ polyprenyl-PP) => menaquinol (module M00116, complete in this genome)
Step 1: Chorismate <=> Isochorismate (R01717, EC 5.4.4.2). Catalysed by isochorismate synthase: KPNIH24_21575; menaquinone-specific isochorismate synthase: KPNIH24_10005.
Step 2: Isochorismate <=> 2-Succinyl-5-enolpyruvyl-6-hydroxy-3-cyclohexene-1-carboxylate. Isochorismate + 2-Oxoglutarate <=> 2-Succinyl-5-enolpyruvyl-6-hydroxy-3-cyclohexene-1-carboxylate + CO2 (R08165, EC 2.2.1.9). Catalysed by 2-succinyl-5-enolpyruvyl-6-hydroxy-3-cyclohexene-1-carboxylate synthase: KPNIH24_10010.
Step 3: 2-Succinyl-5-enolpyruvyl-6-hydroxy-3-cyclohexene-1-carboxylate <=> (1R,6R)-6-Hydroxy-2-succinylcyclohexa-2,4-diene-1-carboxylate. 2-Succinyl-5-enolpyruvyl-6-hydroxy-3-cyclohexene-1-carboxylate <=> (1R,6R)-6-Hydroxy-2-succinylcyclohexa-2,4-diene-1-carboxylate + Pyruvate (R08166, EC 4.2.99.20). Catalysed by 2-succinyl-6-hydroxy-2,4-cyclohexadiene-1-carboxylate synthase: KPNIH24_10015.
Step 4: (1R,6R)-6-Hydroxy-2-succinylcyclohexa-2,4-diene-1-carboxylate <=> 2-Succinylbenzoate. 2-Succinylbenzoate + H2O <=> (1R,6R)-6-Hydroxy-2-succinylcyclohexa-2,4-diene-1-carboxylate (R04031, EC 4.2.1.113). Catalysed by o-succinylbenzoate synthase: KPNIH24_10025.
Step 5: 2-Succinylbenzoate <=> 2-Succinylbenzoyl-CoA. ATP + 2-Succinylbenzoate + CoA <=> AMP + Diphosphate + 2-Succinylbenzoyl-CoA (R04030, EC 6.2.1.26). Catalysed by o-succinylbenzoate---CoA ligase: KPNIH24_10030.
Step 6: 2-Succinylbenzoyl-CoA <=> 1,4-Dihydroxy-2-naphthoyl-CoA. 2-Succinylbenzoyl-CoA <=> 1,4-Dihydroxy-2-naphthoyl-CoA + H2O (R07263, EC 4.1.3.36). Catalysed by naphthoate synthase: KPNIH24_10020.
Step 7: 1,4-Dihydroxy-2-naphthoyl-CoA <=> 1,4-Dihydroxy-2-naphthoate. 1,4-Dihydroxy-2-naphthoyl-CoA + H2O <=> 1,4-Dihydroxy-2-naphthoate + CoA (R07262, EC 3.1.2.28). Catalysed by 1,4-dihydroxy-2-naphthoyl-CoA hydrolase: KPNIH24_12740.
Step 8: 1,4-Dihydroxy-2-naphthoate + all-trans-Polyprenyl diphosphate <=> Demethylmenaquinol. all-trans-Polyprenyl diphosphate + 1,4-Dihydroxy-2-naphthoate <=> Demethylmenaquinol + Diphosphate + CO2 (R10757, EC 2.5.1.74). Catalysed by 1,4-dihydroxy-2-naphthoate polyprenyltransferase: KPNIH24_00400.
Step 9: Demethylmenaquinol <=> Menaquinol. Demethylmenaquinol + S-Adenosyl-L-methionine <=> Menaquinol + S-Adenosyl-L-homocysteine (R09736, EC 2.1.1.163). Catalysed by demethylmenaquinone methyltransferase / 2-methoxy-6-polyprenyl-1,4-benzoquinol methylase: ubiE (KPNIH24_00935).

Ubiquinone biosynthesis, prokaryotes, chorismate (+ polyprenyl-PP) => ubiquinol (module M00117, complete in this genome)
Step 1: Chorismate <=> 4-Hydroxybenzoate. 4-Hydroxybenzoate + Pyruvate <=> Chorismate (R01302, EC 4.1.3.40). Catalysed by chorismate lyase: ubiC (KPNIH24_01425).
Step 2: 4-Hydroxybenzoate + all-trans-Polyprenyl diphosphate <=> 4-Hydroxy-3-polyprenylbenzoate. all-trans-Polyprenyl diphosphate + 4-Hydroxybenzoate <=> 4-Hydroxy-3-polyprenylbenzoate + Diphosphate (R05000, EC 2.5.1.39). Catalysed by 4-hydroxybenzoate polyprenyltransferase: ubiA (KPNIH24_01430).
Step 3: 4-Hydroxy-3-polyprenylbenzoate <=> 2-Polyprenylphenol. 2-Polyprenylphenol + CO2 <=> 4-Hydroxy-3-polyprenylbenzoate (R04985, EC 4.1.1.98). Catalysed by 4-hydroxy-3-polyprenylbenzoate decarboxylase: KPNIH24_00975; flavin prenyltransferase: KPNIH24_07925, KPNIH24_09820.
Step 4: 2-Polyprenylphenol <=> 2-Polyprenyl-6-hydroxyphenol. 2-Polyprenylphenol + NADPH + H+ + Oxygen <=> 2-Polyprenyl-6-hydroxyphenol + NADP+ + H2O (R08768, EC 1.14.13.240). Catalysed by 2-polyprenylphenol 6-hydroxylase: KPNIH24_06840.
Step 5: 2-Polyprenyl-6-hydroxyphenol <=> 2-Polyprenyl-6-methoxyphenol. 2-Polyprenyl-6-hydroxyphenol + S-Adenosyl-L-methionine <=> 2-Polyprenyl-6-methoxyphenol + S-Adenosyl-L-homocysteine (R08769, EC 2.1.1.222). Catalysed by 2-polyprenyl-6-hydroxyphenyl methylase / 3-demethylubiquinone-9 3-methyltransferase: KPNIH24_10115.
Step 6: 2-Polyprenyl-6-methoxyphenol <=> 2-Methoxy-6-all-trans-polyprenyl-1,4-benzoquinol. 2-Polyprenyl-6-methoxyphenol + Oxygen <=> 2-Methoxy-6-all-trans-polyprenyl-1,4-benzoquinol + H2O (R12658, EC 1.14.13.-). Catalysed by 2-octaprenyl-6-methoxyphenol hydroxylase: KPNIH24_06835.
Step 7: 2-Methoxy-6-all-trans-polyprenyl-1,4-benzoquinol <=> 5-Methoxy-2-methyl-3-(all-trans-polyprenyl)benzene-1,4-diol. S-Adenosyl-L-methionine + 2-Methoxy-6-all-trans-polyprenyl-1,4-benzoquinol <=> S-Adenosyl-L-homocysteine + 5-Methoxy-2-methyl-3-(all-trans-polyprenyl)benzene-1,4-diol (R09737, EC 2.1.1.201). Catalysed by demethylmenaquinone methyltransferase / 2-methoxy-6-polyprenyl-1,4-benzoquinol methylase: ubiE.
Step 8: 5-Methoxy-2-methyl-3-(all-trans-polyprenyl)benzene-1,4-diol <=> 3-Demethylubiquinol. 5-Methoxy-2-methyl-3-(all-trans-polyprenyl)benzene-1,4-diol + Reduced acceptor + Oxygen <=> 3-Demethylubiquinol + Acceptor + H2O (R12067, EC 1.14.99.60). Catalysed by 3-demethoxyubiquinol 3-hydroxylase: ubiF (KPNIH24_21180).
Step 9: 3-Demethylubiquinol <=> Ubiquinol. S-Adenosyl-L-methionine + 3-Demethylubiquinol <=> S-Adenosyl-L-homocysteine + Ubiquinol (R12657, EC 2.1.1.64). Catalysed by 2-polyprenyl-6-hydroxyphenyl methylase / 3-demethylubiquinone-9 3-methyltransferase: KPNIH24_10115.

C5 isoprenoid biosynthesis, non-mevalonate pathway (module M00096, complete in this genome)
Step 1: D-Glyceraldehyde 3-phosphate + Pyruvate <=> 1-Deoxy-D-xylulose 5-phosphate. Pyruvate + D-Glyceraldehyde 3-phosphate <=> 1-Deoxy-D-xylulose 5-phosphate + CO2 (R05636, EC 2.2.1.7). Catalysed by 1-deoxy-D-xylulose-5-phosphate synthase: KPNIH24_23235.
Step 2: 1-Deoxy-D-xylulose 5-phosphate <=> 2-C-Methyl-D-erythritol 4-phosphate. 2-C-Methyl-D-erythritol 4-phosphate + NADP+ <=> 1-Deoxy-D-xylulose 5-phosphate + NADPH + H+ (R05688, EC 1.1.1.267). Catalysed by 1-deoxy-D-xylulose-5-phosphate reductoisomerase: KPNIH24_04605.
Step 3: 2-C-Methyl-D-erythritol 4-phosphate <=> 4-(Cytidine 5'-diphospho)-2-C-methyl-D-erythritol. 2-C-Methyl-D-erythritol 4-phosphate + CTP <=> 4-(Cytidine 5'-diphospho)-2-C-methyl-D-erythritol + Diphosphate (R05633, EC 2.7.7.60). Catalysed by 2-C-methyl-D-erythritol 4-phosphate cytidylyltransferase: KPNIH24_07870.
Step 4: 4-(Cytidine 5'-diphospho)-2-C-methyl-D-erythritol <=> 2-Phospho-4-(cytidine 5'-diphospho)-2-C-methyl-D-erythritol. 4-(Cytidine 5'-diphospho)-2-C-methyl-D-erythritol + ATP <=> 2-Phospho-4-(cytidine 5'-diphospho)-2-C-methyl-D-erythritol + ADP (R05634, EC 2.7.1.148). Catalysed by 4-diphosphocytidyl-2-C-methyl-D-erythritol kinase: KPNIH24_12335.
Step 5: 2-Phospho-4-(cytidine 5'-diphospho)-2-C-methyl-D-erythritol <=> 2-C-Methyl-D-erythritol 2,4-cyclodiphosphate. 2-Phospho-4-(cytidine 5'-diphospho)-2-C-methyl-D-erythritol <=> 2-C-Methyl-D-erythritol 2,4-cyclodiphosphate + CMP (R05637, EC 4.6.1.12). Catalysed by 2-C-methyl-D-erythritol 2,4-cyclodiphosphate synthase: ispF (KPNIH24_07875).
Step 6: 2-C-Methyl-D-erythritol 2,4-cyclodiphosphate <=> 1-Hydroxy-2-methyl-2-butenyl 4-diphosphate. 2-C-Methyl-D-erythritol 2,4-cyclodiphosphate + 2 Reduced ferredoxin <=> 1-Hydroxy-2-methyl-2-butenyl 4-diphosphate + H2O + 2 Oxidized ferredoxin (R08689, EC 1.17.7.1). Catalysed by (E)-4-hydroxy-3-methylbut-2-enyl-diphosphate synthase: KPNIH24_09095. Alternatively: 1-Hydroxy-2-methyl-2-butenyl 4-diphosphate + H2O + Oxidized flavodoxin <=> 2-C-Methyl-D-erythritol 2,4-cyclodiphosphate + Reduced flavodoxin (R10859, EC 1.17.7.3). Catalysed by (E)-4-hydroxy-3-methylbut-2-enyl-diphosphate synthase: KPNIH24_09095.
Step 7: 1-Hydroxy-2-methyl-2-butenyl 4-diphosphate <=> Isopentenyl diphosphate. 1-Hydroxy-2-methyl-2-butenyl 4-diphosphate + 2 Reduced ferredoxin + 2 H+ <=> Isopentenyl diphosphate + 2 Oxidized ferredoxin + H2O (R05884, EC 1.17.7.4). Catalysed by 4-hydroxy-3-methylbut-2-en-1-yl diphosphate reductase: ispH (KPNIH24_03745).
Step 8: Isopentenyl diphosphate <=> Dimethylallyl diphosphate (R01123, EC 5.3.3.2). Catalysed by isopentenyl-diphosphate Delta-isomerase: KPNIH24_06955.

Phenylacetate degradation, phenylaxetate => acetyl-CoA/succinyl-CoA (module M00878, complete in this genome)
Step 1: Phenylacetic acid <=> Phenylacetyl-CoA. ATP + Phenylacetic acid + CoA <=> AMP + Diphosphate + Phenylacetyl-CoA (R02539, EC 6.2.1.30). Catalysed by phenylacetate-CoA ligase: KPNIH24_16320.
Step 2: Phenylacetyl-CoA <=> 2-(1,2-Epoxy-1,2-dihydrophenyl)acetyl-CoA. Phenylacetyl-CoA + Oxygen + NADPH + H+ <=> 2-(1,2-Epoxy-1,2-dihydrophenyl)acetyl-CoA + H2O + NADP+ (R09838, EC 1.14.13.149). Catalysed by ring-1,2-phenylacetyl-CoA epoxidase subunit PaaA: paaA (KPNIH24_16370); ring-1,2-phenylacetyl-CoA epoxidase subunit PaaB: paaB (KPNIH24_16365); ring-1,2-phenylacetyl-CoA epoxidase subunit PaaC: KPNIH24_16360; ring-1,2-phenylacetyl-CoA epoxidase subunit PaaD: KPNIH24_16355; ring-1,2-phenylacetyl-CoA epoxidase subunit PaaE: KPNIH24_16350.
Step 3: 2-(1,2-Epoxy-1,2-dihydrophenyl)acetyl-CoA <=> 2-Oxepin-2(3H)-ylideneacetyl-CoA (R09837, EC 5.3.3.18). Catalysed by 2-(1,2-epoxy-1,2-dihydrophenyl)acetyl-CoA isomerase: KPNIH24_16340.
Step 4: 2-Oxepin-2(3H)-ylideneacetyl-CoA <=> 3-Oxo-5,6-dehydrosuberyl-CoA semialdehyde. 2-Oxepin-2(3H)-ylideneacetyl-CoA + H2O <=> 3-Oxo-5,6-dehydrosuberyl-CoA semialdehyde (R09836, EC 3.3.2.12). Catalysed by oxepin-CoA hydrolase / 3-oxo-5,6-dehydrosuberyl-CoA semialdehyde dehydrogenase: KPNIH24_16375.
Step 5: 3-Oxo-5,6-dehydrosuberyl-CoA semialdehyde <=> 3-Oxo-5,6-dehydrosuberyl-CoA. 3-Oxo-5,6-dehydrosuberyl-CoA semialdehyde + NADP+ + H2O <=> 3-Oxo-5,6-dehydrosuberyl-CoA + NADPH + H+ (R09820, EC 1.2.1.91). Catalysed by oxepin-CoA hydrolase / 3-oxo-5,6-dehydrosuberyl-CoA semialdehyde dehydrogenase: KPNIH24_16375.
Step 6: 3-Oxo-5,6-dehydrosuberyl-CoA <=> 5-Carboxy-2-pentenoyl-CoA. 3-Oxo-5,6-dehydrosuberyl-CoA + CoA <=> 5-Carboxy-2-pentenoyl-CoA + Acetyl-CoA (R09839, EC 2.3.1.223). Catalysed by 3-oxo-5,6-didehydrosuberyl-CoA/3-oxoadipyl-CoA thiolase: KPNIH24_16325; 2-(1,2-epoxy-1,2-dihydrophenyl)acetyl-CoA isomerase: KPNIH24_16340.
Step 7: 5-Carboxy-2-pentenoyl-CoA <=> (3S)-3-Hydroxyadipyl-CoA. 5-Carboxy-2-pentenoyl-CoA + H2O <=> (3S)-3-Hydroxyadipyl-CoA (R06942, EC 4.2.1.17). Catalysed by enoyl-CoA hydratase: KPNIH24_16345; 3-hydroxyacyl-CoA dehydrogenase / enoyl-CoA hydratase / 3-hydroxybutyryl-CoA epimerase: fadJ; 3-hydroxyacyl-CoA dehydrogenase / enoyl-CoA hydratase / 3-hydroxybutyryl-CoA epimerase / enoyl-CoA isomerase: fadB.
Step 8: (3S)-3-Hydroxyadipyl-CoA <=> 3-Oxoadipyl-CoA. (3S)-3-Hydroxyadipyl-CoA + NAD+ <=> 3-Oxoadipyl-CoA + NADH + H+ (R06941, EC 1.1.1.157, 1.1.1.35). Catalysed by 3-hydroxybutyryl-CoA dehydrogenase: KPNIH24_13265, KPNIH24_16335; 3-hydroxyacyl-CoA dehydrogenase / enoyl-CoA hydratase / 3-hydroxybutyryl-CoA epimerase: fadJ; 3-hydroxyacyl-CoA dehydrogenase / enoyl-CoA hydratase / 3-hydroxybutyryl-CoA epimerase / enoyl-CoA isomerase: fadB.
Step 9: 3-Oxoadipyl-CoA <=> Succinyl-CoA. Succinyl-CoA + Acetyl-CoA <=> CoA + 3-Oxoadipyl-CoA (R00829, EC 2.3.1.16, 2.3.1.174). Catalysed by acetyl-CoA acyltransferase: fadA, fadI; 3-oxo-5,6-didehydrosuberyl-CoA/3-oxoadipyl-CoA thiolase: KPNIH24_16325.

Thiamine biosynthesis, prokaryotes, AIR (+ DXP/tyrosine) => TMP/TPP (module M00127, complete in this genome)
Step 1: Sulfur-carrier protein <=> Adenylyl-[sulfur-carrier protein]. Sulfur-carrier protein + ATP <=> Adenylyl-[sulfur-carrier protein] + Diphosphate (R07459, EC 2.7.7.73). Catalysed by sulfur carrier protein ThiS adenylyltransferase: KPNIH24_01155.
Step 2: Adenylyl-[sulfur-carrier protein] <=> Thiocarboxy-[sulfur-carrier protein]. [Enzyme]-S-sulfanylcysteine + Adenylyl-[sulfur-carrier protein] + Reduced acceptor <=> AMP + Thiocarboxy-[sulfur-carrier protein] + [Enzyme]-cysteine + Acceptor (R07461, EC 2.8.1.4). Catalysed by tRNA uracil 4-sulfurtransferase: KPNIH24_23220.
Step 3: New starting compound: L-Tyrosine <=> Iminoglycine. L-Tyrosine + S-Adenosyl-L-methionine + Reduced acceptor <=> Iminoglycine + 4-Cresol + 5'-Deoxyadenosine + L-Methionine + Acceptor (R10246, EC 4.1.99.19). Catalysed by 2-iminoacetate synthase: thiH (KPNIH24_01140).
Step 4: 1-Deoxy-D-xylulose 5-phosphate + Iminoglycine + Thiocarboxy-[sulfur-carrier protein] <=> 2-[(2R,5Z)-2-Carboxy-4-methylthiazol-5(2H)-ylidene]ethyl phosphate. 1-Deoxy-D-xylulose 5-phosphate + Iminoglycine + Thiocarboxy-[sulfur-carrier protein] <=> 2-[(2R,5Z)-2-Carboxy-4-methylthiazol-5(2H)-ylidene]ethyl phosphate + Sulfur-carrier protein + 2 H2O (R10247, EC 2.8.1.10). Catalysed by thiazole synthase: KPNIH24_01145.
Step 5: 2-[(2R,5Z)-2-Carboxy-4-methylthiazol-5(2H)-ylidene]ethyl phosphate <=> 2-(2-Carboxy-4-methylthiazol-5-yl)ethyl phosphate. Reaction R09977. No gene is listed for this step.
Step 6: New starting compound: Aminoimidazole ribotide <=> 4-Amino-2-methyl-5-(phosphooxymethyl)pyrimidine. Aminoimidazole ribotide + S-Adenosyl-L-methionine <=> 4-Amino-2-methyl-5-(phosphooxymethyl)pyrimidine + 5'-Deoxyadenosine + L-Methionine + Formate + CO (R03472, EC 4.1.99.17). Catalysed by phosphomethylpyrimidine synthase: KPNIH24_01165.
Step 7: 4-Amino-2-methyl-5-(phosphooxymethyl)pyrimidine <=> 4-Amino-5-hydroxymethyl-2-methylpyrimidine diphosphate. ATP + 4-Amino-2-methyl-5-(phosphooxymethyl)pyrimidine <=> ADP + 4-Amino-5-hydroxymethyl-2-methylpyrimidine diphosphate (R04509, EC 2.7.4.7). Catalysed by hydroxymethylpyrimidine/phosphomethylpyrimidine kinase: KPNIH24_10570.
Step 8: 4-Amino-5-hydroxymethyl-2-methylpyrimidine diphosphate + 2-(2-Carboxy-4-methylthiazol-5-yl)ethyl phosphate <=> Thiamin monophosphate. 4-Amino-5-hydroxymethyl-2-methylpyrimidine diphosphate + 2-(2-Carboxy-4-methylthiazol-5-yl)ethyl phosphate <=> Thiamin monophosphate + Diphosphate + CO2 (R10712, EC 2.5.1.3). Catalysed by thiamine-phosphate pyrophosphorylase: KPNIH24_01160.
Step 9: Thiamin monophosphate <=> Thiamin diphosphate. ATP + Thiamin monophosphate <=> ADP + Thiamin diphosphate (R00617, EC 2.7.4.16). Catalysed by thiamine-monophosphate kinase: KPNIH24_23250.

Deoxyribonucleotide biosynthesis, ADP/GDP/CDP/UDP => dATP/dGTP/dCTP/dUTP (module M00053, complete in this genome)
Step 1: ADP <=> dADP. dADP + Thioredoxin disulfide + H2O <=> Thioredoxin + ADP (R02017, EC 1.17.4.1). Catalysed by ribonucleoside-diphosphate reductase alpha chain: KPNIH24_08385, KPNIH24_10110; ribonucleoside-diphosphate reductase beta chain: KPNIH24_08380, KPNIH24_10105.
Step 2: dADP <=> dATP. ATP + dADP <=> ADP + dATP (R01137, EC 2.7.4.6). Catalysed by nucleoside-diphosphate kinase: KPNIH24_09080.
Step 3: New starting compound: GDP <=> dGDP. dGDP + Thioredoxin disulfide + H2O <=> GDP + Thioredoxin (R02019, EC 1.17.4.1). Catalysed by ribonucleoside-diphosphate reductase alpha chain: KPNIH24_08385, KPNIH24_10110; ribonucleoside-diphosphate reductase beta chain: KPNIH24_08380, KPNIH24_10105.
Step 4: dGDP <=> dGTP. ATP + dGDP <=> ADP + dGTP (R01857, EC 2.7.4.6). Catalysed by nucleoside-diphosphate kinase: KPNIH24_09080.
Step 5: New starting compound: CDP <=> dCDP. dCDP + Thioredoxin disulfide + H2O <=> Thioredoxin + CDP (R02024, EC 1.17.4.1). Catalysed by ribonucleoside-diphosphate reductase alpha chain: KPNIH24_08385, KPNIH24_10110; ribonucleoside-diphosphate reductase beta chain: KPNIH24_08380, KPNIH24_10105.
Step 6: dCDP <=> dCTP. ATP + dCDP <=> ADP + dCTP (R02326, EC 2.7.4.6). Catalysed by nucleoside-diphosphate kinase: KPNIH24_09080.
Step 7: New starting compound: UDP <=> dUDP. dUDP + Thioredoxin disulfide + H2O <=> Thioredoxin + UDP (R02018, EC 1.17.4.1). Catalysed by ribonucleoside-diphosphate reductase alpha chain: KPNIH24_08385, KPNIH24_10110; ribonucleoside-diphosphate reductase beta chain: KPNIH24_08380, KPNIH24_10105.
Step 8: dUDP <=> dUTP. ATP + dUDP <=> ADP + dUTP (R02331, EC 2.7.4.6). Catalysed by nucleoside-diphosphate kinase: KPNIH24_09080.

Gluconeogenesis, oxaloacetate => fructose-6P (module M00003, complete in this genome)
Step 1: Oxaloacetate <=> Phosphoenolpyruvate. ATP + Oxaloacetate <=> ADP + Phosphoenolpyruvate + CO2 (R00341, EC 4.1.1.49). Catalysed by phosphoenolpyruvate carboxykinase (ATP): KPNIH24_12075, KPNIH24_24550.
Step 2: Phosphoenolpyruvate <=> 2-Phospho-D-glycerate. Reaction R00658 (eno), as in step 9 of module M00001.
Step 3: 2-Phospho-D-glycerate <=> 3-Phospho-D-glycerate. Reaction R01518 (gpmA, KPNIH24_25500, KPNIH24_03600), as in step 8 of module M00001.
Step 4: 3-Phospho-D-glycerate <=> 3-Phospho-D-glyceroyl phosphate. Reaction R01512 (KPNIH24_06775), as in step 7 of module M00001.
Step 5: 3-Phospho-D-glyceroyl phosphate <=> D-Glyceraldehyde 3-phosphate. Reaction R01061 (KPNIH24_15050, KPNIH24_16195, KPNIH24_18195), as in step 6 of module M00001.
Step 6: D-Glyceraldehyde 3-phosphate <=> Glycerone phosphate. Reaction R01015 (KPNIH24_25740), as in step 5 of module M00001.
Step 7: Glycerone phosphate + D-Glyceraldehyde 3-phosphate <=> D-Fructose 1,6-bisphosphate. Reaction R01068 (KPNIH24_00250, KPNIH24_06780, KPNIH24_23355, KPNIH24_10575), as in step 4 of module M00001.
Step 8: D-Fructose 1,6-bisphosphate <=> D-Fructose 6-phosphate. D-Fructose 1,6-bisphosphate + H2O <=> D-Fructose 6-phosphate + Orthophosphate (R00762, EC 3.1.3.11). Catalysed by fructose-1,6-bisphosphatase II: KPNIH24_25720; fructose-1,6-bisphosphatase I: KPNIH24_02440.

Benzoate degradation, benzoate => catechol / methylbenzoate => methylcatechol (module M00551, complete in this genome)
Step 1: Benzoate <=> (1R,6S)-1,6-Dihydroxycyclohexa-2,4-diene-1-carboxylate. Benzoate + NADH + H+ + Oxygen <=> (1R,6S)-1,6-Dihydroxycyclohexa-2,4-diene-1-carboxylate + NAD+ (R05621, EC 1.14.12.10). Catalysed by benzoate/toluate 1,2-dioxygenase subunit alpha: KPNIH24_14195; benzoate/toluate 1,2-dioxygenase subunit beta: KPNIH24_14200; benzoate/toluate 1,2-dioxygenase reductase component: KPNIH24_14205.
Step 2: (1R,6S)-1,6-Dihydroxycyclohexa-2,4-diene-1-carboxylate <=> Catechol. (1R,6S)-1,6-Dihydroxycyclohexa-2,4-diene-1-carboxylate + NAD+ <=> Catechol + NADH + CO2 + H+ (R00813, EC 1.3.1.25). Catalysed by dihydroxycyclohexadiene carboxylate dehydrogenase: benD (KPNIH24_14210).
Step 3: New starting compound: Toluate <=> cis-1,2-Dihydroxy-4-methylcyclohexa-3,5-diene-1-carboxylate. Toluate + Oxygen + NADH + H+ <=> cis-1,2-Dihydroxy-4-methylcyclohexa-3,5-diene-1-carboxylate + NAD+ (R05290, EC 1.14.12.-). Catalysed by benzoate/toluate 1,2-dioxygenase subunit alpha: KPNIH24_14195; benzoate/toluate 1,2-dioxygenase subunit beta: KPNIH24_14200; benzoate/toluate 1,2-dioxygenase reductase component: KPNIH24_14205.
Step 4: cis-1,2-Dihydroxy-4-methylcyclohexa-3,5-diene-1-carboxylate <=> 4-Methylcatechol. cis-1,2-Dihydroxy-4-methylcyclohexa-3,5-diene-1-carboxylate + NAD+ <=> 4-Methylcatechol + CO2 + NADH + H+ (R05292, EC 1.3.1.67). Catalysed by dihydroxycyclohexadiene carboxylate dehydrogenase: benD.
Step 5: New starting compound: o-Toluate <=> 1,2-Dihydroxy-6-methylcyclohexa-3,5-dienecarboxylate. o-Toluate + Oxygen + NADH + H+ <=> 1,2-Dihydroxy-6-methylcyclohexa-3,5-dienecarboxylate + NAD+ (R05428, EC 1.14.12.-). Catalysed by benzoate/toluate 1,2-dioxygenase subunit alpha: KPNIH24_14195; benzoate/toluate 1,2-dioxygenase subunit beta: KPNIH24_14200; benzoate/toluate 1,2-dioxygenase reductase component: KPNIH24_14205.
Step 6: 1,2-Dihydroxy-6-methylcyclohexa-3,5-dienecarboxylate <=> 2,3-Dihydroxytoluene. 1,2-Dihydroxy-6-methylcyclohexa-3,5-dienecarboxylate + NAD+ <=> 2,3-Dihydroxytoluene + NADH + CO2 + H+ (R05314, EC 1.3.1.68). Catalysed by dihydroxycyclohexadiene carboxylate dehydrogenase: benD.
Step 7: New starting compound: m-Methylbenzoate <=> 1,6-Dihydroxy-5-methylcyclohexa-2,4-dienecarboxylate. m-Methylbenzoate + NADH + Oxygen + H+ <=> 1,6-Dihydroxy-5-methylcyclohexa-2,4-dienecarboxylate + NAD+ (R05665, EC 1.14.12.-). Catalysed by benzoate/toluate 1,2-dioxygenase subunit alpha: KPNIH24_14195; benzoate/toluate 1,2-dioxygenase subunit beta: KPNIH24_14200; benzoate/toluate 1,2-dioxygenase reductase component: KPNIH24_14205.
Step 8: 1,6-Dihydroxy-5-methylcyclohexa-2,4-dienecarboxylate <=> 2,3-Dihydroxytoluene. 1,6-Dihydroxy-5-methylcyclohexa-2,4-dienecarboxylate + NAD+ <=> 2,3-Dihydroxytoluene + CO2 + NADH + H+ (R05309, EC 1.3.1.-). Catalysed by dihydroxycyclohexadiene carboxylate dehydrogenase: benD.

Siroheme biosynthesis, glutamyl-tRNA => siroheme (module M00846, complete in this genome)
Step 1: L-Glutamyl-tRNA(Glu) <=> (S)-4-Amino-5-oxopentanoate. Reaction R04109 (hemA), as in step 2 of module M00121.
Step 2: (S)-4-Amino-5-oxopentanoate <=> 5-Aminolevulinate. Reaction R02272 (KPNIH24_04520), as in step 3 of module M00121.
Step 3: 5-Aminolevulinate <=> Porphobilinogen. Reaction R00036 (KPNIH24_23525), as in step 4 of module M00121.
Step 4: Porphobilinogen <=> Hydroxymethylbilane. Reaction R00084 (hemC), as in step 5 of module M00121.
Step 5: Hydroxymethylbilane <=> Uroporphyrinogen III. Reaction R03165 (hemD), as in step 6 of module M00121.
Step 6: Uroporphyrinogen III <=> Precorrin 2. 2 S-Adenosyl-L-methionine + Uroporphyrinogen III <=> 2 S-Adenosyl-L-homocysteine + Precorrin 2 (R03194, EC 2.1.1.107). Catalysed by uroporphyrin-III C-methyltransferase / precorrin-2 dehydrogenase / sirohydrochlorin ferrochelatase: KPNIH24_07840, cysG (KPNIH24_24455); uroporphyrin-III C-methyltransferase: KPNIH24_00800.
Step 7: Precorrin 2 <=> Sirohydrochlorin. Precorrin 2 + NAD+ <=> Sirohydrochlorin + NADH + H+ (R03947, EC 1.3.1.76). Catalysed by uroporphyrin-III C-methyltransferase / precorrin-2 dehydrogenase / sirohydrochlorin ferrochelatase: KPNIH24_07840, cysG.
Step 8: Sirohydrochlorin <=> Siroheme. Siroheme + 2 H+ <=> Fe2+ + Sirohydrochlorin (R02864, EC 4.99.1.4). Catalysed by uroporphyrin-III C-methyltransferase / precorrin-2 dehydrogenase / sirohydrochlorin ferrochelatase: KPNIH24_07840, cysG.

Ubiquinone biosynthesis, O2-independent, prokaryotes, chorismate (+ polyprenyl-PP) => ubiquinol (module M00989, complete in this genome)
Step 1: Chorismate <=> 4-Hydroxybenzoate. Reaction R01302 (ubiC), as in step 1 of module M00117.
Step 2: 4-Hydroxybenzoate + all-trans-Polyprenyl diphosphate <=> 4-Hydroxy-3-polyprenylbenzoate. Reaction R05000 (ubiA), as in step 2 of module M00117.
Step 3: 4-Hydroxy-3-polyprenylbenzoate <=> 2-Polyprenylphenol. Reaction R04985 (KPNIH24_00975, KPNIH24_07925, KPNIH24_09820), as in step 3 of module M00117.
Step 4: 2-Polyprenylphenol <=> 2-Polyprenyl-6-hydroxyphenol. 2-Polyprenylphenol + Prephenate + Acceptor <=> 2-Polyprenyl-6-hydroxyphenol + Phenylpyruvate + CO2 + Reduced acceptor (R13439, EC 1.97.1.15). Catalysed by 2-(all-trans-polyprenyl)phenol 6-hydroxylase (prephenate) UbiU: KPNIH24_05385; 2-(all-trans-polyprenyl)phenol 6-hydroxylase (prephenate) UbiV: KPNIH24_05380.
Step 5: 2-Polyprenyl-6-hydroxyphenol <=> 2-Polyprenyl-6-methoxyphenol. Reaction R08769 (KPNIH24_10115), as in step 5 of module M00117.
